Anaplerotic Reactions in an organism or community that the file does not name
Subsystem of iETEC_1333 (pascalaldo/bigg_models_data), a genome-scale metabolic model of an organism or community that the file does not name. It holds 8 reactions and 10 genes.

- Isocitrate → Succinate + Glyoxylate in the cytosol. Isocitrate lyase (EC 4.1.3.1), encoded by ETEC_4270.
- Glyoxylate + Acetyl-CoA + H2O → L-Malate + H+ + CoA in the cytosol. malate synthase (EC 2.3.3.9), encoded by ETEC_4269 or ETEC_3243.
- L-Malate + NAD+ → Pyruvate + NADH + CO2 in the cytosol. malic enzyme (NAD) (EC 1.1.1.38, 1.1.1.39), encoded by ETEC_1549.
- L-Malate + NADP+ → Pyruvate + NADPH + CO2 in the cytosol. malic enzyme (NADP) (EC 1.1.1.40), encoded by ETEC_2567.
- Diphosphate + H2O → 2 Phosphate + H+ in the cytosol. inorganic diphosphatase (EC 3.6.1.1), encoded by ETEC_2935 or ETEC_4575 or ETEC_2607.
- H2O + Inorganic triphosphate → Phosphate + Diphosphate + H+ in the cytosol. inorganic triphosphatase (EC 3.6.1.25), encoded by ETEC_2607 or ETEC_2935.
- Phosphoenolpyruvate + H2O + CO2 → Oxaloacetate + Phosphate + H+ in the cytosol. phosphoenolpyruvate carboxylase (EC 4.1.1.31), encoded by ETEC_4224.
- Oxaloacetate + ATP → ADP + CO2 + Phosphoenolpyruvate in the cytosol. phosphoenolpyruvate carboxykinase (EC 4.1.1.49), encoded by ETEC_3653.

Genes: ETEC_4270, ETEC_4269, ETEC_3243, ETEC_1549, ETEC_2567, ETEC_2935, ETEC_4575, ETEC_2607, ETEC_4224, ETEC_3653